One subsystem of KBase model GCF_000018545.1, a genome-scale metabolic model of Sinorhizobium fredii NGR234: 11 reactions and 15 genes.
The model file names no subsystems; reactions are grouped by the subsystem or pathway that their identifiers have in BiGG, VMH, KEGG or MetaCyc, so a group may be only a fragment of its pathway.

reaction | equation | compartment | EC | gene rule | PMID
(S)-malate:NAD+ oxidoreductase | NAD + L-Malate <-> NADH + Oxaloacetate + H+ | cytosol | 1.1.1.299, 1.1.1.37 | NGR_c20350 and NGR_c31300 | -
acetyl-CoA:oxaloacetate C-acetyltransferase (thioester-hydrolysing) | H2O + Acetyl-CoA + Oxaloacetate -> CoA + H+ + Citrate | cytosol | 2.3.3.1, 2.3.3.16, 2.3.3.3 | NGR_c13470 and NGR_b20930 | -
citrate hydro-lyase (cis-aconitate-forming) | Citrate <-> H2O + cis-Aconitate | cytosol | 4.2.1.3, 4.2.1.4 | NGR_c32380 and NGR_b07740 | -
isocitrate hydro-lyase (cis-aconitate-forming) | Isocitrate <-> H2O + cis-Aconitate | cytosol | 4.2.1.3 | NGR_c32380 and NGR_b07740 | -
Succinate:CoA ligase (ADP-forming) | ATP + CoA + Succinate <-> ADP + Phosphate + Succinyl-CoA | cytosol | 6.2.1.5 | NGR_c26240 and NGR_c31280 and NGR_c31290 and NGR_c26250 | -
succinyl-CoA:enzyme N6-(dihydrolipoyl)lysine S-succinyltransferase | Succinyl-CoA + Dihydrolipoamide <-> CoA + S-Succinyldihydrolipoamide | cytosol | 2.3.1.61 | NGR_c31260 | -
3-Carboxy-1-hydroxypropyl-ThPP:lipoamde | Lipoamide + 3-Carboxy-1-hydroxypropyl-ThPP <-> TPP + S-Succinyldihydrolipoamide | cytosol | 1.2.4.2 | NGR_c31270 | -
2-Oxoglutarate:Thiamin diphosphate 2-oxidoreductase(decarboxylating | 2-Oxoglutarate + TPP + H+ -> CO2 + 3-Carboxy-1-hydroxypropyl-ThPP | cytosol | 1.2.4.2 | NGR_c31270 | -
(S)-malate hydro-lyase (fumarate-forming) | L-Malate <-> H2O + Fumarate | cytosol | 4.2.1.2 | NGR_b02130 or NGR_c17050 | -
Isocitrate:NADP+ oxidoreductase (decarboxylating) | NADP + Isocitrate <-> NADPH + H+ + Oxalosuccinate | cytosol | 1.1.1.42 | NGR_c16430 | -
oxalosuccinate carboxy-lyase (2-oxoglutarate-forming) | H+ + Oxalosuccinate -> CO2 + 2-Oxoglutarate | cytosol | 1.1.1.42, 4.1.1.- | NGR_c16430 | -

Genes: NGR_c16430, NGR_c31270, NGR_c31260, NGR_c20350, NGR_c31300, NGR_c26240, NGR_c31280, NGR_c31290, NGR_c26250, NGR_b02130, NGR_c17050, NGR_c32380, NGR_b07740, NGR_c13470, NGR_b20930

Subsystem: Citrate cycle (TCA cycle)